Mannan Metabolism in Kocuria palustris MU14 1
Subsystem of EMBL GEMs Kocuria palustris MU14 1, a genome-scale metabolic model of Kocuria palustris MU14 1. It holds 3 reactions and 1 gene.
The model file names no subsystems; reactions are grouped by the subsystem or pathway that their identifiers have in BiGG, VMH, KEGG or MetaCyc, so a group may be only a fragment of its pathway.

1. Mannase
   H2O + Mannotetraose => D-Mannose + Mannotriose (beta-1,4)  (cytosol)
   Genes: WP_053447752.1

2. Mannase
   H2O + Mannotriose (beta-1,4) => D-Mannose + Mannobiose (beta-1,4)  (cytosol)
   Genes: WP_053447752.1

3. Mannase
   H2O + Mannobiose (beta-1,4) => 2 D-Mannose  (cytosol)
   Genes: WP_053447752.1